Latilactobacillus_fuchuensis_ELA214068_testmultiplegenomes (TheMEMOLab/SalmonMicrobialGenomeAtlas_SMGA): Inositol phosphate metabolism
Organism: Latilactobacillus fuchuensis
3 reactions and 2 genes.

- H2O + 1D-myo-inositol 1-phosphate(2-) => myo-inositol + phosphate in the cytosol. Myo-Inositol 1-Phosphatase (EC 3.1.3.25), encoded by Latilactobacillus_fuchuensis_ELA214068__testmultiplegenomes.RAST.CDS.1113 or Latilactobacillus_fuchuensis_ELA214068__testmultiplegenomes.RAST.CDS.838.
- H2O + 1D-myo-inositol 3-phosphate(2-) => myo-inositol + phosphate in the cytosol. Myo-Inositol 3-Phosphatase (EC 3.1.3.25), encoded by Latilactobacillus_fuchuensis_ELA214068__testmultiplegenomes.RAST.CDS.838 or Latilactobacillus_fuchuensis_ELA214068__testmultiplegenomes.RAST.CDS.1113.
- H2O + 1D-myo-inositol 4-phosphate(2-) => myo-inositol + phosphate in the cytosol. Myo-Inositol 4-Phosphatase (EC 3.1.3.25), encoded by Latilactobacillus_fuchuensis_ELA214068__testmultiplegenomes.RAST.CDS.1113 or Latilactobacillus_fuchuensis_ELA214068__testmultiplegenomes.RAST.CDS.838.

Genes: Latilactobacillus_fuchuensis_ELA214068__testmultiplegenomes.RAST.CDS.1113, Latilactobacillus_fuchuensis_ELA214068__testmultiplegenomes.RAST.CDS.838